One subsystem of AGORA2 Escherichia coli O104 H4 str 11 02093, a genome-scale metabolic model of Escherichia coli O104 H4 str 11 02093, version 2.01: 20 reactions and 36 genes.

1. Hexosaminidase, EC 3.2.1.52
   N,N-diacetylchitobiose + H2O ⇌ 2 N-acetyl-D-glucosamine  (cytosol)
   Genes: WP_000529331.1
   MetaNetX MNXR5635

2. UDPglucosamine 4-epimerase
   UDP-glucosamine ⇌ UDP-galactosamine  (cytosol)
   Genes: BAE58_RS14995 or WP_001265438.1 or BAE58_RS22475

3. Hexokinase (D-Glucosamine:ATP), EC 2.7.1.1, 2.7.1.8
   ATP + D-Glucosamine → ADP + D-Glucosamine 6-phosphate + H+  (cytosol)
   Genes: BAE58_RS23105 or WP_001208134.1
   Rhea 10951; KEGG R01961; MetaNetX MNXR100613

4. Glucosamine-6-Phosphate Deaminase, EC 3.5.99.6
   D-Glucosamine 6-phosphate + H2O → D-Fructose 6-phosphate + Ammonium  (cytosol)
   Genes: BAE58_RS14545 or WP_000766907.1 or WP_001237072.1
   Rhea 12175; KEGG R00765; MetaNetX MNXR99905

5. Glutamine-Fructose-6-Phosphate Transaminase, EC 2.6.1.16
   D-Fructose 6-phosphate + L-glutamine → D-Glucosamine 6-phosphate + L-glutamate  (cytosol)
   Genes: 1240771.3.1208.peg
   MetaNetX MNXR100107

6. Phosphoacetylglucosamine Mutase, EC 5.4.2.3
   N-acetyl-D-glucosamine 6-phosphate(2-) ⇌ N-Acetyl-D-glucosamine 1-phosphate  (cytosol)
   Genes: WP_000090635.1 or BAE58_RS11020 or WP_000816471.1
   MetaNetX MNXR95250

7. UDP-N-Acetylglucosamine Diphosphorylase, EC 2.7.7.23
   N-Acetyl-D-glucosamine 1-phosphate + H+ + UTP → Diphosphate + UDP-N-acetyl-alpha-D-glucosamine(2-)  (cytosol)
   Genes: 1240771.3.1209_5_4.peg
   MetaNetX MNXR105033

8. UDP-N-acetylglucosamine 2-epimerase, EC 5.1.3.14
   UDP-N-acetyl-alpha-D-glucosamine(2-) ⇌ UDP-N-acetyl-D-mannosamine  (cytosol)
   Genes: BAE58_RS22450 or BAE58_RS06155
   MetaNetX MNXR55976

9. UDP-N-acetyl-D-mannosamine oxidoreductase, EC 1.1.1.336
   H2O + 2 NAD+ + UDP-N-acetyl-D-mannosamine → 3 H+ + 2 NADH + UDP-N-acetyl-D-mannosaminouronate  (cytosol)
   Genes: WP_000006625.1 or BAE58_RS06160
   MetaNetX MNXR55975

10. UDP-N-acetyl-D-glucosamine 2-epimerase (Hydrolysis), EC 3.2.1.183, 5.1.3.14, 5.1.3.7
   H2O + UDP-N-acetyl-alpha-D-glucosamine(2-) ⇌ N-acetyl-D-mannosamine + H+ + UDP  (cytosol)
   Genes: BAE58_RS22450 or BAE58_RS06155
   KEGG R00414; MetaNetX MNXR105025

11. N-acetylneuraminate synthase, EC 2.5.1.56, 4.1.3.19
   N-acetyl-D-mannosamine + H2O + Phosphoenolpyruvate → N-acetylneuraminate + phosphate  (cytosol)
   Genes: BAE58_RS22460 or WP_001034031.1
   MetaNetX MNXR26433

12. N-Acetylneuraminate lyase, EC 4.1.3.3
   N-acetylneuraminate → N-acetyl-D-mannosamine + Pyruvate  (cytosol)
   Genes: (WP_000224714.1 or BAE58_RS02915) or (WP_000224714.1 or BAE58_RS02915)
   Rhea 23299; KEGG R01811; MetaNetX MNXR95296

13. N-Acetyl-D-Mannosamine Kinase, EC 2.7.1.60
   N-acetyl-D-mannosamine + ATP → N-acetyl-D-mannosamine 6-phosphate(2-) + ADP + H+  (cytosol)
   Genes: BAE58_RS02900 or WP_000209017.1
   Rhea 25256; KEGG R02705; MetaNetX MNXR95805

14. N-acetylmannosamine 6-phosphate epimerase, EC 5.1.3.9
   N-acetyl-D-mannosamine 6-phosphate(2-) ⇌ N-acetyl-D-glucosamine 6-phosphate(2-)  (cytosol)
   Genes: WP_000859648.1 or BAE58_RS02905 or BAE58_RS10385
   MetaNetX MNXR81674

15. N-Acetylglucosamine-6-Phosphate Deacetylase, EC 3.5.1.25
   N-acetyl-D-glucosamine 6-phosphate(2-) + H2O → Acetate + D-Glucosamine 6-phosphate  (cytosol)
   Genes: WP_000271147.1 or WP_001307408.1 or BAE58_RS14540
   Rhea 22939; KEGG R02059; MetaNetX MNXR95528

16. N-Acetyl-D-mannosamine 6-phosphate hydrolase
   N-acetyl-D-mannosamine + phosphate ⇌ N-acetyl-D-mannosamine 6-phosphate(2-) + H2O  (cytosol)
   Genes: WP_001299673.1

17. CMP Sialic Acid Synthase, EC 2.7.7.43
   N-acetylneuraminate + CTP → CMP-N-acetyl-beta-neuraminate(2-) + Diphosphate  (cytosol)
   Genes: BAE58_RS22455
   MetaNetX MNXR68555

18. UDP-N-Acetylglucosamine 4-Epimerase, EC 5.1.3.7
   UDP-N-acetyl-alpha-D-glucosamine(2-) ⇌ UDP-N-acetyl-D-galactosamine(2-)  (cytosol)
   Genes: BAE58_RS14995 or (BAE58_RS14995 or WP_001265438.1 or BAE58_RS22475)
   MetaNetX MNXR55978

19. UDP-N-acetylglucosamine acyltransferase, EC 2.3.1.129
   (R)-3-Hydroxytetradecanoyl-[acyl-carrier protein] + UDP-N-acetyl-alpha-D-glucosamine(2-) ⇌ acyl carrier protein + UDP-3-O-(3-hydroxytetradecanoyl)-N-acetylglucosamine  (cytosol)
   Genes: WP_000565966.1 or BAE58_RS12030
   MetaNetX MNXR38095

20. UDP-N-acetylglucosamine 1-carboxyvinyltransferase (EC 2.5.1.7)
   Phosphoenolpyruvate + UDP-N-acetyl-alpha-D-glucosamine(2-) ⇌ phosphate + UDP-N-acetyl-3-O-(1-carboxyvinyl)-D-glucosamine  (cytosol)
   Genes: WP_000357259.1 or BAE58_RS02760
   MetaNetX MNXR55980

Genes: WP_000090635.1, BAE58_RS11020, WP_000816471.1, BAE58_RS22460, WP_001034031.1, WP_000224714.1, BAE58_RS02915, WP_000271147.1, WP_001307408.1, BAE58_RS14540, WP_000529331.1, WP_000859648.1, BAE58_RS02905, BAE58_RS10385, BAE58_RS02900, WP_000209017.1, WP_001299673.1, BAE58_RS22455, BAE58_RS14995, WP_001265438.1, BAE58_RS22475, BAE58_RS14545, WP_000766907.1, WP_001237072.1, 1240771.3.1208.peg, BAE58_RS23105, WP_001208134.1, WP_000006625.1, BAE58_RS06160, BAE58_RS22450, BAE58_RS06155, WP_000565966.1, BAE58_RS12030, WP_000357259.1, BAE58_RS02760, 1240771.3.1209_5_4.peg

Subsystem: Aminosugar metabolism